KBase model GCF_000014125.1: Lysine degradation
Organism: Clostridium novyi NT
3 reactions and 4 genes.
The model file names no subsystems; reactions are grouped by the subsystem or pathway that their identifiers have in BiGG, VMH, KEGG or MetaCyc, so a group may be only a fragment of its pathway.

1. 6-Amino-2-oxohexanoate cyclation (rxn02916_c0)
   2-Oxo-6-aminocaproate => H2O + H+ + delta1-Piperideine-2-carboxylate  (cytosol)

2. Butanoyl-CoA:(acceptor) 2,3-oxidoreductase (rxn00868_c0), EC 1.3.1.44, 1.3.8.1
   NADH + H+ + Crotonyl-CoA => NAD + Butyryl-CoA  (cytosol)
   Genes: NT01CX_RS07150 and NT01CX_RS09995

3. Butanoyl-CoA:acetoacetate CoA-transferase (rxn00994_c0), EC 2.8.3.9
   Butyryl-CoA + Acetoacetate <=> Butyrate + Acetoacetyl-CoA  (cytosol)
   Genes: NT01CX_RS09040 or NT01CX_RS09035

Genes: NT01CX_RS09040, NT01CX_RS09035, NT01CX_RS07150, NT01CX_RS09995